Cardiolipin Biosynthesis CL(18:1(9Z)/20:3(11Z,14Z,17Z)/22:5(4Z,7Z,10Z,13Z,16Z)/20:4(5Z,8Z,11Z,14Z)) (SMP0215502)

Organism: Homo sapiens
Category: Metabolite Pathway / Metabolic

Reactions among these elements:
1. Dihydroxyacetone phosphate + NADH => Glycerol 3-phosphate + NAD; catalysed by Glycerol-3-phosphate dehydrogenase [NAD(+)], cytoplasmic (GPD1)
2. Oleoyl-CoA + Glycerol 3-phosphate => Coenzyme A + LysoPA(18:1(9Z)/0:0); catalysed by Glycerol-3-phosphate acyltransferase (GPAM), glycerol-3-phosphate acyltransferase

Proteins:
Glycerol-3-phosphate dehydrogenase [NAD(+)], cytoplasmic (GPD1, P21695); 1-Acyl-sn-glycerol-3-phosphate acyltransferase epsilon (AGPAT5, Q9NUQ2); Phosphatidate cytidylyltransferase 2 (CDS2, O95674); CDP-diacylglycerol--glycerol-3-phosphate 3-phosphatidyltransferase, mitochondrial (PGS1, Q32NB8); Phosphatidylglycerophosphatase and protein-tyrosine phosphatase 1 (PTPMT1, Q8WUK0); Cardiolipin synthase (CRLS1, Q9UJA2); Glycerol-3-phosphate acyltransferase

Genes in the diagram:
GPAM

Metabolites:
CDP-DG(22:5(4Z,7Z,10Z,13Z,16Z)/20:4(5Z,8Z,11Z,14Z)); Coenzyme A; Cytidine monophosphate; Cytidine triphosphate; Dihydroxyacetone phosphate; Eicosatrienoyl-CoA; Glycerol 3-phosphate; Hydrogen Ion; LysoPA(18:1(9Z)/0:0); NAD; NADH; Oleoyl-CoA; PG(16:0/16:0); Phosphate; Pyrophosphate; Water

Description:
Cardiolipin (CL) is an important component of the inner mitochondrial membrane where it constitutes about 20% of the total lipid composition. It is essential for the optimal function of numerous enzymes that are involved in mitochondrial energy metabolism (Wikipedia). Cardiolipin biosynthesis occurs mainly in the mitochondria, but there also exists an alternative synthesis route for CDP-diacylglycerol that takes place in the endoplasmic reticulum. This second route may supplement this pathway. All membrane-localized enzymes are coloured dark green in the image. First, dihydroxyacetone phosphate (or glycerone phosphate) from glycolysis is used by the cytosolic enzyme glycerol-3-phosphate dehydrogenase [NAD(+)] to synthesize sn-glycerol 3-phosphate. Second, the mitochondrial outer membrane enzyme glycerol-3-phosphate acyltransferase esterifies an acyl-group to the sn-1 position of sn-glycerol 3-phosphate to form 1-acyl-sn-glycerol 3-phosphate (lysophosphatidic acid or LPA). Third, the enzyme 1-acyl-sn-glycerol-3-phosphate acyltransferase converts LPA into phosphatidic acid (PA or 1,2-diacyl-sn-glycerol 3-phosphate) by esterifying an acyl-group to the sn-2 position of the glycerol backbone. PA is then transferred to the inner mitochondrial membrane to continue cardiolipin synthesis. Fourth, magnesium-dependent phosphatidate cytidylyltransferase catalyzes the conversion of PA into CDP-diacylglycerol. Fifth, CDP-diacylglycerol--glycerol-3-phosphate 3-phosphatidyltransferase synthesizes phosphatidylglycerophosphate (PGP). Sixth, phosphatidylglycerophosphatase and protein-tyrosine phosphatase dephosphorylates PGP to form phosphatidylglycerol (PG). Last, cardiolipin synthase catalyzes the synthesis of cardiolipin by transferring a phosphatidyl group from a second CDP-diacylglycerol to PG. It requires a divalent metal cation cofactor.

References:
PMID 16678169, PMID 21173190, PMID 22409430, PMID 16460752, PMID 24549054, PMID 7772607, PMID 14702039, PMID 17974005